# Cardiolipin Biosynthesis CL(11:0/12:0/i-19:0/a-25:0) (SMP0183456)

Organism: Homo sapiens
Category: Metabolite Pathway / Metabolic

## Description
Cardiolipin (CL) is an important component of the inner mitochondrial membrane where it constitutes about 20% of the total lipid composition. It is essential for the optimal function of numerous enzymes that are involved in mitochondrial energy metabolism (Wikipedia). Cardiolipin biosynthesis occurs mainly in the mitochondria, but there also exists an alternative synthesis route for CDP-diacylglycerol that takes place in the endoplasmic reticulum. This second route may supplement this pathway. All membrane-localized enzymes are coloured dark green in the image. First, dihydroxyacetone phosphate (or glycerone phosphate) from glycolysis is used by the cytosolic enzyme glycerol-3-phosphate dehydrogenase [NAD(+)] to synthesize sn-glycerol 3-phosphate. Second, the mitochondrial outer membrane enzyme glycerol-3-phosphate acyltransferase esterifies an acyl-group to the sn-1 position of sn-glycerol 3-phosphate to form 1-acyl-sn-glycerol 3-phosphate (lysophosphatidic acid or LPA). Third, the enzyme 1-acyl-sn-glycerol-3-phosphate acyltransferase converts LPA into phosphatidic acid (PA or 1,2-diacyl-sn-glycerol 3-phosphate) by esterifying an acyl-group to the sn-2 position of the glycerol backbone. PA is then transferred to the inner mitochondrial membrane to continue cardiolipin synthesis. Fourth, magnesium-dependent phosphatidate cytidylyltransferase catalyzes the conversion of PA into CDP-diacylglycerol. Fifth, CDP-diacylglycerol--glycerol-3-phosphate 3-phosphatidyltransferase synthesizes phosphatidylglycerophosphate (PGP). Sixth, phosphatidylglycerophosphatase and protein-tyrosine phosphatase dephosphorylates PGP to form phosphatidylglycerol (PG). Last, cardiolipin synthase catalyzes the synthesis of cardiolipin by transferring a phosphatidyl group from a second CDP-diacylglycerol to PG. It requires a divalent metal cation cofactor.

## References
PMID 16678169, PMID 21173190, PMID 22409430, PMID 18238778, PMID 16460752, PMID 24549054, PMID 7772607, PMID 14702039, PMID 17974005